Cardiolipin Biosynthesis CL(i-13:0/14:0/i-14:0/19:0) (SMP0231502, PW233245)

Organism: Homo sapiens
Category: Metabolite Pathway / Metabolic

Summary:
Cardiolipin (CL) is an important component of the inner mitochondrial membrane where it constitutes about 20% of the total lipid composition. It is essential for the optimal function of numerous enzymes that are involved in mitochondrial energy metabolism (Wikipedia). Cardiolipin biosynthesis occurs mainly in the mitochondria, but there also exists an alternative synthesis route for CDP-diacylglycerol that takes place in the endoplasmic reticulum. This second route may supplement this pathway. All membrane-localized enzymes are coloured dark green in the image. First, dihydroxyacetone phosphate (or glycerone phosphate) from glycolysis is used by the cytosolic enzyme glycerol-3-phosphate dehydrogenase [NAD(+)] to synthesize sn-glycerol 3-phosphate. Second, the mitochondrial outer membrane enzyme glycerol-3-phosphate acyltransferase esterifies an acyl-group to the sn-1 position of sn-glycerol 3-phosphate to form 1-acyl-sn-glycerol 3-phosphate (lysophosphatidic acid or LPA). Third, the enzyme 1-acyl-sn-glycerol-3-phosphate acyltransferase converts LPA into phosphatidic acid (PA or 1,2-diacyl-sn-glycerol 3-phosphate) by esterifying an acyl-group to the sn-2 position of the glycerol backbone. PA is then transferred to the inner mitochondrial membrane to continue cardiolipin synthesis. Fourth, magnesium-dependent phosphatidate cytidylyltransferase catalyzes the conversion of PA into CDP-diacylglycerol. Fifth, CDP-diacylglycerol--glycerol-3-phosphate 3-phosphatidyltransferase synthesizes phosphatidylglycerophosphate (PGP). Sixth, phosphatidylglycerophosphatase and protein-tyrosine phosphatase dephosphorylates PGP to form phosphatidylglycerol (PG). Last, cardiolipin synthase catalyzes the synthesis of cardiolipin by transferring a phosphatidyl group from a second CDP-diacylglycerol to PG. It requires a divalent metal cation cofactor.

Reactions among these elements:
1. Dihydroxyacetone phosphate + NADH => Glycerol 3-phosphate + NAD; catalyst: Glycerol-3-phosphate dehydrogenase [NAD(+)], cytoplasmic (GPD1)
2. Isotridecanoyl-CoA + Glycerol 3-phosphate => Coenzyme A + LysoPA(i-13:0/0:0); catalyst: Glycerol-3-phosphate acyltransferase (GPAM)

Proteins:
Glycerol-3-phosphate dehydrogenase [NAD(+)], cytoplasmic (GPD1, P21695); 1-Acyl-sn-glycerol-3-phosphate acyltransferase epsilon (AGPAT5, Q9NUQ2); Phosphatidate cytidylyltransferase 2 (CDS2, O95674); CDP-diacylglycerol--glycerol-3-phosphate 3-phosphatidyltransferase, mitochondrial (PGS1, Q32NB8); Phosphatidylglycerophosphatase and protein-tyrosine phosphatase 1 (PTPMT1, Q8WUK0); Cardiolipin synthase (CRLS1, Q9UJA2); Glycerol-3-phosphate acyltransferase

Genes in the diagram:
GPAM

Metabolites:
Coenzyme A; Cytidine monophosphate; Cytidine triphosphate; Dihydroxyacetone phosphate; Glycerol 3-phosphate; Hydrogen Ion; Isotridecanoyl-CoA; LysoPA(i-13:0/0:0); NAD; NADH; PG(16:0/16:0); Phosphate; Pyrophosphate; Tetradecanoyl-CoA ; Water

References:
PMID 16678169, PMID 21173190, PMID 22409430, PMID 18238778, PMID 24549054, PMID 7772607, PMID 14702039, PMID 17974005